A KEGG organism pathway
Organism: Halorhabdus sp. CBA1104 (Prokaryotes > Archaea > Methanobacteriota > Halorhabdus)
Derived from the reference map by orthology, which does not show that the pathway is active here.

[Reactions]
* trans-Cinnamate => cis-3-(3-Carboxyethenyl)-3,5-cyclohexadiene-1,2-diol. trans-Cinnamate + Oxygen + NADH + H+ <=> cis-3-(3-Carboxyethenyl)-3,5-cyclohexadiene-1,2-diol + NAD+ (R06783, EC 1.14.12.19). Catalysed by 3-phenylpropionate/trans-cinnamate dioxygenase ferredoxin reductase component: Hrd1104_05215.
* Phenylpropanoate => cis-3-(Carboxy-ethyl)-3,5-cyclo-hexadiene-1,2-diol. Phenylpropanoate + Oxygen + NADH + H+ <=> cis-3-(Carboxy-ethyl)-3,5-cyclo-hexadiene-1,2-diol + NAD+ (R06782, EC 1.14.12.19). Catalysed by 3-phenylpropionate/trans-cinnamate dioxygenase ferredoxin reductase component: Hrd1104_05215.
* Phenylpyruvate <=> L-Phenylalanine. L-Phenylalanine + 2-Oxoglutarate <=> Phenylpyruvate + L-Glutamate (R00694, EC 2.6.1.1, 2.6.1.9). Catalysed by aspartate aminotransferase: Hrd1104_06520, Hrd1104_09425; histidinol-phosphate aminotransferase: Hrd1104_05870.
* L-Phenylalanine => 2-Phenylacetamide. L-Phenylalanine + Oxygen <=> 2-Phenylacetamide + CO2 (R00698, EC 1.11.1.21). Catalysed by catalase-peroxidase: katG (Hrd1104_05955).

The pathway described above: Phenylalanine metabolism - Halorhabdus sp. CBA1104
KEGG pathway hala00360
Class: Metabolism > Amino acid metabolism
